Pathway: Citrate cycle (TCA cycle) - Staphylococcus aureus subsp. aureus ST228/18583 (MRSA)
KEGG pathway sauy00020
Organism: Staphylococcus aureus subsp. aureus ST228/18583 (MRSA) (Prokaryotes > Bacteria > Bacilli > Staphylococcus)
Projected from a reference pathway through KEGG orthologs, so not all of it need apply to this organism.
Class: Metabolism > Carbohydrate metabolism

The citrate cycle (TCA cycle, Krebs cycle) is an important aerobic pathway for the final steps of the oxidation of carbohydrates and fatty acids. The cycle starts with acetyl-CoA, the activated form of acetate, derived from glycolysis and pyruvate oxidation for carbohydrates and from beta oxidation of fatty acids. The two-carbon acetyl group in acetyl-CoA is transferred to the four-carbon compound of oxaloacetate to form the six-carbon compound of citrate. In a series of reactions two carbons in citrate are oxidized to CO2 and the reaction pathway supplies NADH for use in the oxidative phosphorylation and other metabolic processes. The pathway also supplies important precursor metabolites including 2-oxoglutarate. At the end of the cycle the remaining four-carbon part is transformed back to oxaloacetate. According to the genome sequence data, many organisms seem to lack genes for the full cycle, but contain genes for specific segments.

Citrate cycle (TCA cycle, Krebs cycle) (module M00009, complete in this genome)
Step 1: Acetyl-CoA + Oxaloacetate <=> Citrate. Citrate + CoA <=> Acetyl-CoA + H2O + Oxaloacetate (R00351, EC 2.3.3.5). Catalysed by 2-methylcitrate synthase: citZ (SAI8T7_1012360).
Step 2: Citrate <=> Isocitrate. Citrate <=> cis-Aconitate + H2O (R01325, EC 4.2.1.3). Catalysed by aconitate hydratase A / 2-methylisocitrate dehydratase: acnA (SAI8T7_1009700). Then: Isocitrate <=> cis-Aconitate + H2O (R01900, EC 4.2.1.3). Catalysed by aconitate hydratase A / 2-methylisocitrate dehydratase: acnA. Alternatively: Citrate <=> Isocitrate (R01324, EC 4.2.1.3). Catalysed by aconitate hydratase A / 2-methylisocitrate dehydratase: acnA.
Step 3: Isocitrate => 2-Oxoglutarate. Isocitrate + NADP+ <=> Oxalosuccinate + NADPH + H+ (R01899, EC 1.1.1.42). Catalysed by isocitrate dehydrogenase: icd (SAI8T7_1012350). Then: Oxalosuccinate <=> 2-Oxoglutarate + CO2 (R00268, EC 1.1.1.42). Catalysed by isocitrate dehydrogenase: icd. Alternatively: Isocitrate + NADP+ <=> 2-Oxoglutarate + CO2 + NADPH + H+ (R00267, EC 1.1.1.42). Catalysed by isocitrate dehydrogenase: icd.
Step 4: 2-Oxoglutarate + Enzyme N6-(lipoyl)lysine => [Dihydrolipoyllysine-residue succinyltransferase] S-succinyldihydrolipoyllysine. 2-Oxoglutarate + Thiamin diphosphate <=> 3-Carboxy-1-hydroxypropyl-ThPP + CO2 (R00621, EC 1.2.4.2). Catalysed by 2-oxoglutarate dehydrogenase E1 component: odhA (SAI8T7_1010220). Then: 3-Carboxy-1-hydroxypropyl-ThPP + Enzyme N6-(lipoyl)lysine <=> [Dihydrolipoyllysine-residue succinyltransferase] S-succinyldihydrolipoyllysine + Thiamin diphosphate (R03316, EC 1.2.4.2). Catalysed by 2-oxoglutarate dehydrogenase E1 component: odhA. Alternatively: 2-Oxoglutarate + Enzyme N6-(lipoyl)lysine <=> [Dihydrolipoyllysine-residue succinyltransferase] S-succinyldihydrolipoyllysine + CO2 (R01700, EC 1.2.4.2). Catalysed by 2-oxoglutarate dehydrogenase E1 component: odhA.
Step 5: [Dihydrolipoyllysine-residue succinyltransferase] S-succinyldihydrolipoyllysine <=> Succinyl-CoA + Enzyme N6-(dihydrolipoyl)lysine. Succinyl-CoA + Enzyme N6-(dihydrolipoyl)lysine <=> CoA + [Dihydrolipoyllysine-residue succinyltransferase] S-succinyldihydrolipoyllysine (R02570, EC 2.3.1.61). Catalysed by 2-oxoglutarate dehydrogenase E2 component (dihydrolipoamide succinyltransferase): odhB (SAI8T7_1010210).
Step 6: Enzyme N6-(dihydrolipoyl)lysine <=> Enzyme N6-(lipoyl)lysine. Enzyme N6-(dihydrolipoyl)lysine + NAD+ <=> Enzyme N6-(lipoyl)lysine + NADH + H+ (R07618, EC 1.8.1.4). Catalysed by dihydrolipoyl dehydrogenase: pdhD (SAI8T7_1007800), SAI8T7_1011050.
  Alternative to steps 4-5: 2-Oxoglutarate <=> Succinyl-CoA. 2 Reduced ferredoxin + Succinyl-CoA + CO2 + 2 H+ <=> 2 Oxidized ferredoxin + 2-Oxoglutarate + CoA (R01197, EC 1.2.7.11, 1.2.7.3). Catalysed by 2-oxoglutarate/2-oxoacid ferredoxin oxidoreductase subunit alpha: SAI8T7_1009280; 2-oxoglutarate/2-oxoacid ferredoxin oxidoreductase subunit beta: SAI8T7_1009290.
Step 7: Succinyl-CoA <=> Succinate. ATP + Succinate + CoA <=> ADP + Orthophosphate + Succinyl-CoA (R00405, EC 6.2.1.5). Catalysed by succinyl-CoA synthetase alpha subunit: sucD (SAI8T7_1008900); succinyl-CoA synthetase beta subunit: sucC (SAI8T7_1008890).
Step 8: Succinate <=> Fumarate. Quinone + Succinate <=> Hydroquinone + Fumarate (R02164, EC 1.3.5.1). Catalysed by succinate dehydrogenase flavoprotein subunit: sdhA (SAI8T7_1008180); succinate dehydrogenase iron-sulfur subunit: sdhB (SAI8T7_1008190); succinate dehydrogenase cytochrome b subunit: sdhC (SAI8T7_1008170).
Step 9: Fumarate <=> (S)-Malate. (S)-Malate <=> Fumarate + H2O (R01082, EC 4.2.1.2). Catalysed by fumarate hydratase, class II: fumC (SAI8T7_1013700).
Step 10: (S)-Malate => Oxaloacetate. (S)-Malate + Quinone <=> Oxaloacetate + Hydroquinone (R00361, EC 1.1.5.4). Catalysed by malate dehydrogenase (quinone): mqo1 (SAI8T7_1017510), mqo (SAI8T7_1019450).

Pyruvate oxidation, pyruvate => acetyl-CoA (module M00307, complete in this genome)
Step 1: Pyruvate + Thiamin diphosphate => 2-(alpha-Hydroxyethyl)thiamine diphosphate. Pyruvate + Thiamin diphosphate <=> 2-(alpha-Hydroxyethyl)thiamine diphosphate + CO2 (R00014, EC 1.2.4.1). Catalysed by pyruvate dehydrogenase E1 component subunit alpha: pdhA (SAI8T7_1007770); pyruvate dehydrogenase E1 component subunit beta: pdhB (SAI8T7_1007780).
Step 2: 2-(alpha-Hydroxyethyl)thiamine diphosphate + Enzyme N6-(lipoyl)lysine <=> [Dihydrolipoyllysine-residue acetyltransferase] S-acetyldihydrolipoyllysine + Thiamin diphosphate (R03270, EC 1.2.4.1). Catalysed by pyruvate dehydrogenase E1 component subunit alpha: pdhA; pyruvate dehydrogenase E1 component subunit beta: pdhB.
Step 3: [Dihydrolipoyllysine-residue acetyltransferase] S-acetyldihydrolipoyllysine <=> Acetyl-CoA + Enzyme N6-(dihydrolipoyl)lysine. Acetyl-CoA + Enzyme N6-(dihydrolipoyl)lysine <=> CoA + [Dihydrolipoyllysine-residue acetyltransferase] S-acetyldihydrolipoyllysine (R02569, EC 2.3.1.12). Catalysed by pyruvate dehydrogenase E2 component (dihydrolipoyllysine-residue acetyltransferase): pdhC (SAI8T7_1007790).
  Alternative to steps 1-3: Pyruvate => Acetyl-CoA. Pyruvate + CoA + NAD+ <=> Acetyl-CoA + CO2 + NADH + H+ (R00209, EC 1.2.1.104). Catalysed by pyruvate dehydrogenase E1 component subunit alpha: pdhA; pyruvate dehydrogenase E1 component subunit beta: pdhB; dihydrolipoyl dehydrogenase: pdhD, SAI8T7_1011050; pyruvate dehydrogenase E2 component (dihydrolipoyllysine-residue acetyltransferase): pdhC. Alternatively: 2 Reduced ferredoxin + Acetyl-CoA + CO2 + 2 H+ <=> 2 Oxidized ferredoxin + Pyruvate + CoA (R01196, EC 1.2.7.11). Catalysed by 2-oxoglutarate/2-oxoacid ferredoxin oxidoreductase subunit alpha: SAI8T7_1009280; 2-oxoglutarate/2-oxoacid ferredoxin oxidoreductase subunit beta: SAI8T7_1009290.
Step 4: Enzyme N6-(dihydrolipoyl)lysine <=> Enzyme N6-(lipoyl)lysine. Reaction R07618 (pdhD, SAI8T7_1011050), as in step 6 of module M00009.

Further reactions
  Oxaloacetate => Phosphoenolpyruvate. ATP + Oxaloacetate <=> ADP + Phosphoenolpyruvate + CO2 (R00341, EC 4.1.1.49). Catalysed by phosphoenolpyruvate carboxykinase (ATP): pckA (SAI8T7_1013130).
  Pyruvate => Oxaloacetate. ATP + Pyruvate + HCO3- <=> ADP + Orthophosphate + Oxaloacetate (R00344, EC 6.4.1.1). Catalysed by pyruvate carboxylase: pycA (SAI8T7_1007930).

Compounds on the reference map, across all species
Pyruvate; Acetyl-CoA; 2-Oxoglutarate; Oxaloacetate; Succinate; Thiamin diphosphate; Phosphoenolpyruvate; Succinyl-CoA; Fumarate; (S)-Malate; Citrate; Isocitrate; cis-Aconitate; 2-(alpha-Hydroxyethyl)thiamine diphosphate; Oxalosuccinate; 3-Carboxy-1-hydroxypropyl-ThPP; Enzyme N6-(lipoyl)lysine; Enzyme N6-(dihydrolipoyl)lysine; [Dihydrolipoyllysine-residue succinyltransferase] S-succinyldihydrolipoyllysine; [Dihydrolipoyllysine-residue acetyltransferase] S-acetyldihydrolipoyllysine

Modules complete in this genome
  Citrate cycle, first carbon oxidation, oxaloacetate => 2-oxoglutarate (M00010)
  Citrate cycle, second carbon oxidation, 2-oxoglutarate => oxaloacetate (M00011)
  Gluconeogenesis, oxaloacetate => fructose-6P (M00003)
  Citrate cycle (TCA cycle, Krebs cycle) (M00009)
  Pyruvate oxidation, pyruvate => acetyl-CoA (M00307)

Related pathways
  Glycolysis / Gluconeogenesis; Ascorbate and aldarate metabolism; Fatty acid biosynthesis; Fatty acid degradation; Oxidative phosphorylation; Arginine biosynthesis; Alanine, aspartate and glutamate metabolism; Valine, leucine and isoleucine degradation; Tyrosine metabolism; D-Amino acid metabolism; Glyoxylate and dicarboxylate metabolism
